# Cardiolipin Biosynthesis CL(i-12:0/i-16:0/a-15:0/i-21:0) (SMP0052406, PW053314)

Organism: Homo sapiens
Category: Disease

## Description
Cardiolipin (CL) is an important component of the inner mitochondrial membrane where it constitutes about 20% of the total lipid composition. It is essential for the optimal function of numerous enzymes that are involved in mitochondrial energy metabolism. (Wikipedia) Cardiolipin biosynthesis occurs mainly in the mitochondria, but there also exists an alternative synthesis route for CDP-diacylglycerol that takes place in the endoplasmic reticulum. This second route may supplement this pathway. All membrane-localized enzymes are coloured dark green in the image. First, dihydroxyacetone phosphate (or glycerone phosphate) from glycolysis is used by the cytosolic enzyme glycerol-3-phosphate dehydrogenase [NAD(+)] to synthesize sn-glycerol 3-phosphate. Second, the mitochondrial outer membrane enzyme glycerol-3-phosphate acyltransferase esterifies an acyl-group to the sn-1 position of sn-glycerol 3-phosphate to form 1-acyl-sn-glycerol 3-phosphate (lysophosphatidic acid or LPA). Third, the enzyme 1-acyl-sn-glycerol-3-phosphate acyltransferase converts LPA into phosphatidic acid (PA or 1,2-diacyl-sn-glycerol 3-phosphate) by esterifying an acyl-group to the sn-2 position of the glycerol backbone. PA is then transferred to the inner mitochondrial membrane to continue cardiolipin synthesis. Fourth, magnesium-dependent phosphatidate cytidylyltransferase catalyzes the conversion of PA into CDP-diacylglycerol. Fifth, CDP-diacylglycerol--glycerol-3-phosphate 3-phosphatidyltransferase synthesizes phosphatidylglycerophosphate (PGP). Sixth, phosphatidylglycerophosphatase and protein-tyrosine phosphatase dephosphorylates PGP to form phosphatidylglycerol (PG). Last, cardiolipin synthase catalyzes the synthesis of cardiolipin by transferring a phosphatidyl group from a second CDP-diacylglycerol to PG. It requires a divalent metal cation cofactor. Newly synthesized cardiolipins undergo remodeling, a process carried out by the enzyme tafazzin. A mutated tafazzin gene disrupts this post-synthetic remodeling and causes Barth syndrome (BTHS), an X-linked human disease (PMID: 16973164). BTHS patients seem to lack acyl specificity and consequently, many potential cardiolipin species can exist (PMID: 16226238).

## Proteins
Phosphatidate cytidylyltransferase 2 (CDS2, O95674); Cardiolipin synthase (CRLS1, Q9UJA2); CDP-diacylglycerol--glycerol-3-phosphate 3-phosphatidyltransferase, mitochondrial (PGS1, Q32NB8); Glycerol-3-phosphate acyltransferase 1, mitochondrial (GPAM, Q9HCL2); Glycerol-3-phosphate dehydrogenase [NAD(+)], cytoplasmic (GPD1, P21695); Phosphatidylglycerophosphatase and protein-tyrosine phosphatase 1 (PTPMT1, Q8WUK0); 1-acyl-sn-glycerol-3-phosphate acyltransferase epsilon (AGPAT5, Q9NUQ2)

## Metabolites
CDP-DG(a-15:0/i-21:0); CDP-DG(i-12:0/i-16:0); CL(i-12:0/i-16:0/a-15:0/i-21:0); Coenzyme A; Cytidine monophosphate; Cytidine triphosphate; Dihydroxyacetone phosphate; Glycerol 3-phosphate; Hydrogen Ion; Isododecanoyl-CoA; Isohexadecanoyl-CoA; LPA(i-12:0/0:0); NAD; NADH; PA(i-12:0/i-16:0); PG(i-12:0/i-16:0); PGP(i-12:0/i-16:0); Phosphate; Pyrophosphate; Water

## Reactions
1. NADH + Dihydroxyacetone phosphate + Hydrogen Ion => NAD + Glycerol 3-phosphate; catalyst: Glycerol-3-phosphate dehydrogenase [NAD(+)], cytoplasmic (GPD1)
2. Isododecanoyl-CoA + Glycerol 3-phosphate => Coenzyme A + LPA(i-12:0/0:0); catalyst: Glycerol-3-phosphate acyltransferase 1, mitochondrial (GPAM)
3. LPA(i-12:0/0:0) + Isohexadecanoyl-CoA => Coenzyme A + PA(i-12:0/i-16:0); catalyst: 1-acyl-sn-glycerol-3-phosphate acyltransferase epsilon (AGPAT5)
4. Cytidine triphosphate + PA(i-12:0/i-16:0) => CDP-DG(i-12:0/i-16:0) + Pyrophosphate; catalyst: Phosphatidate cytidylyltransferase 2 (CDS2); EC 2.7.7.41
5. CDP-DG(i-12:0/i-16:0) + Glycerol 3-phosphate => Cytidine monophosphate + PGP(i-12:0/i-16:0); catalyst: CDP-diacylglycerol--glycerol-3-phosphate 3-phosphatidyltransferase, mitochondrial (PGS1); EC 2.7.8.5
6. Water + PGP(i-12:0/i-16:0) => PG(i-12:0/i-16:0) + Phosphate; catalyst: Phosphatidylglycerophosphatase and protein-tyrosine phosphatase 1 (PTPMT1)
7. CDP-DG(a-15:0/i-21:0) + PG(i-12:0/i-16:0) => Cytidine monophosphate + CL(i-12:0/i-16:0/a-15:0/i-21:0); catalyst: Cardiolipin synthase (CRLS1)

## Linked pathways
Glycolysis via Dihydroxyacetone phosphate

## References
PMID 16678169, PMID 21173190, PMID 22409430, PMID 18238778, PMID 16460752, PMID 24549054, PMID 7772607, PMID 14702039, PMID 17974005